Faecimonas_gallistercoris_corn_gapFilled_adapted (ParkinsonLab/Chicken_microbiome): peptidoglycan maturation (meso-diaminopimelate containing)
Organism: an organism or community that the file does not name
5 reactions and 1 gene.

reaction | equation | compartment | EC | gene rule | PMID
rxn08892_c0: murein D,D-carboxypeptidase (murein5p5p) (periplasm) | H2O + two linked disacharide pentapeptide murein units (uncrosslinked, middle of chain) <=> D-Alanine + two linked disacharide pentapeptide and tetrapeptide murein units (uncrosslinked, middle of chain) | cytosol | 3.4.16.4 | k141_311_16807_14714 | -
rxn08890_c0: murein D,D-carboxypeptidase (murein5px4p) (periplasm) | D-Alanine + two disacharide linked murein units, tetrapeptide corsslinked tetrapeptide (A2pm->D-ala) (middle of chain) => H2O + two disacharide linked murein units, pentapeptide crosslinked tetrapeptide (A2pm->D-ala) (middle of chain) | cytosol | 3.4.16.4 | k141_311_16807_14714 | -
rxn08891_c0: murein D,D-carboxypeptidase (murein5px4px4p) (periplasm) | D-Alanine + three disacharide linked murein units (tetrapeptide crosslinked tetrapeptide (A2pm->D-ala) & tetrapeptide corsslinked tetrapeptide (A2pm->D-ala)) (middle of chain) => H2O + three disacharide linked murein units (pentapeptide crosslinked tetrapeptide (A2pm->D-ala) tetrapeptide corsslinked tetrapeptide (A2pm->D-ala)) (middle of chain) | cytosol | 3.4.16.4 | k141_311_16807_14714 | -
rxn08893_c0: murein D,D-carboxypeptidase (murein5p4p) (periplasm) | H2O + two linked disacharide pentapeptide and tetrapeptide murein units (uncrosslinked, middle of chain) <=> D-Alanine + two linked disacharide tetrapeptide murein units (uncrosslinked, middle of chain) | cytosol | 3.4.16.4 | k141_311_16807_14714 | -
rxn08894_c0: murein D,D-carboxypeptidase (murein5p3p) (periplasm) | H2O + two linked disacharide pentapeptide and tripeptide murein units (uncrosslinked, middle of chain) <=> D-Alanine + two linked disacharide tetrapeptide and tripeptide murein units (uncrosslinked, middle of chain) | cytosol | 3.4.16.4 | k141_311_16807_14714 | -